A KEGG organism pathway
Organism: Methanosarcina sp. WWM596 (Prokaryotes > Archaea > Methanobacteriota > Methanosarcina)
Genes are placed on KEGG's reference pathway by orthology. The organism may not use every step.

Reaction sequence 1
1) D-Fructose 6-phosphate <=> D-arabino-Hex-3-ulose 6-phosphate. D-arabino-Hex-3-ulose 6-phosphate <=> D-Fructose 6-phosphate (R05339, EC 5.3.1.27). Catalysed by 6-phospho-3-hexuloisomerase: MSWHS_2937; 3-hexulose-6-phosphate synthase / 6-phospho-3-hexuloisomerase: MSWHS_1919.
2) D-arabino-Hex-3-ulose 6-phosphate <=> D-Ribulose 5-phosphate. D-Ribulose 5-phosphate + Formaldehyde <=> D-arabino-Hex-3-ulose 6-phosphate (R05338, EC 4.1.2.43). Catalysed by bifunctional enzyme Fae/Hps: MSWHS_0037; 3-hexulose-6-phosphate synthase / 6-phospho-3-hexuloisomerase: MSWHS_1919.
3) D-Ribulose 5-phosphate <=> D-Ribose 5-phosphate. D-Ribose 5-phosphate <=> D-Ribulose 5-phosphate (R01056, EC 5.3.1.6). Catalysed by ribose 5-phosphate isomerase A: MSWHS_3058.

Further reactions
* D-Fructose 6-phosphate <=> alpha-D-Glucose 6-phosphate. alpha-D-Glucose 6-phosphate <=> D-Fructose 6-phosphate (R13199, EC 5.3.1.9). Catalysed by glucose-6-phosphate isomerase, archaeal: MSWHS_2450.
* alpha-D-Glucose 6-phosphate <=> beta-D-Glucose 6-phosphate (R02739, EC 5.3.1.9). Catalysed by glucose-6-phosphate isomerase, archaeal: MSWHS_2450.
* D-Fructose 1,6-bisphosphate <=> D-Glyceraldehyde 3-phosphate. D-Fructose 1,6-bisphosphate <=> Glycerone phosphate + D-Glyceraldehyde 3-phosphate (R01068, EC 4.1.2.13). Catalysed by fructose-bisphosphate aldolase / 6-deoxy-5-ketofructose 1-phosphate synthase: MSWHS_0822; fructose-bisphosphate aldolase / 2-amino-3,7-dideoxy-D-threo-hept-6-ulosonate synthase: MSWHS_0056, MSWHS_0301.
* D-Ribose 5-phosphate <=> 5-Phospho-alpha-D-ribose 1-diphosphate. ATP + D-Ribose 5-phosphate <=> AMP + 5-Phospho-alpha-D-ribose 1-diphosphate (R01049, EC 2.7.6.1). Catalysed by ribose-phosphate pyrophosphokinase: MSWHS_2861.
* D-Glyceraldehyde => D-Glycerate. D-Glyceraldehyde + H2O + Oxidized ferredoxin <=> D-Glycerate + H+ + Reduced ferredoxin (R08571, EC 1.2.7.5). Catalysed by aldehyde:ferredoxin oxidoreductase: MSWHS_0412, MSWHS_1215, MSWHS_3097.
* D-Fructose 1,6-bisphosphate => D-Fructose 6-phosphate. D-Fructose 1,6-bisphosphate + H2O <=> D-Fructose 6-phosphate + Orthophosphate (R00762, EC 3.1.3.11). Catalysed by fructose-1,6-bisphosphatase II: MSWHS_2841.
* D-Fructose 6-phosphate => D-Fructose 1,6-bisphosphate. ADP + D-Fructose 6-phosphate <=> AMP + D-Fructose 1,6-bisphosphate (R05805, EC 2.7.1.146). Catalysed by ADP-dependent phosphofructokinase/glucokinase: MSWHS_2732, MSWHS_2733.
* alpha-D-Glucose 6-phosphate <=> beta-D-Fructose 6-phosphate (R02740, EC 5.3.1.9). Catalysed by glucose-6-phosphate isomerase, archaeal: MSWHS_2450.
* alpha-D-Ribose 1-phosphate <=> D-Ribose 5-phosphate (R01057, EC 5.4.2.2). Catalysed by phosphomannomutase / phosphoglucomutase: MSWHS_0167.
* D-Ribose 1,5-bisphosphate <=> D-Ribulose 1,5-bisphosphate (R10555, EC 5.3.1.29). Catalysed by ribose 1,5-bisphosphate isomerase: MSWHS_0281.

Name of this pathway: Pentose phosphate pathway - Methanosarcina sp. WWM596
KEGG pathway meq00030
Class: Metabolism > Carbohydrate metabolism

Modules complete in this genome
* PRPP biosynthesis, ribose-5P => PRPP (M00005)
* Pentose phosphate pathway, archaea, fructose-6P => ribose-5P (M00580)
* Pentose bisphosphate pathway (nucleoside degradation), archaea, nucleoside/NMP => 3-PGA/glycerone phosphate (M00968)
